Urea cycle in Escherichia coli O104 H4 str 11 02092
Subsystem of AGORA2 Escherichia coli O104 H4 str 11 02092, a genome-scale metabolic model of Escherichia coli O104 H4 str 11 02092, version 2.01. It holds 9 reactions and 20 genes.

- Acetyl-CoA + L-glutamate -> N-acetyl-L-glutamate(2-) + CoA + H+ in the cytosol. N-acetylglutamate synthase (EC 2.3.1.1), encoded by 1240770.3.4537_1.peg.
- N(2)-acetyl-L-ornithine + H2O <-> Acetate + Ornithine in the cytosol. Acetylornithine deacetylase, reversible (EC 3.5.1.14, 3.5.1.16), encoded by 1240770.3.1764_10.peg or 1240770.3.415_14.peg or 1240770.3.4360_14.peg or 1240770.3.5191_8.peg.
- L-arginine + Glycine <-> guanidinoacetic acid + Ornithine in the cytosol. Glycine Amidinotransferase, Cytosolic (EC 2.1.4.1), encoded by BAE64_RS06000 or BAE64_RS14845 or WP_000130189.1 or BAE64_RS20975 or BAE64_RS10350.
- Carbamoyl phosphate + Ornithine <-> L-citrulline + H+ + phosphate in the cytosol. ornithine carbamoyltransferase (EC 2.1.3.3), encoded by 1240770.3.1562_21.peg.
- H+ + Ornithine -> CO2 + Putrescine in the cytosol. Ornithine Decarboxylase (EC 4.1.1.17), encoded by (WP_001297242.1 or BAE64_RS13795 or WP_000839766.1 or BAE64_RS23585) or (BAE64_RS22860 or WP_001120711.1).
- S-Adenosylmethioninamine + Putrescine -> 5-Methylthioadenosine + H+ + Spermidine in the cytosol. Spermidine Synthase (EC 2.5.1.16), encoded by BAE64_RS10915.
- 2-acetamido-5-oxopentanoate + NADP+ + phosphate <-> N-acetyl-L-gamma-glutamyl phosphate(3-) + H+ + NADPH in the cytosol. N-acetyl-g-glutamyl-phosphate reductase (EC 1.2.1.38), encoded by 1240770.3.1210.peg.
- L-Glutamate 5-semialdehyde -> 1-Pyrroline-5-carboxylate + H2O + H+ in the cytosol. L-Glutamate 5-Semialdehyde Dehydratase (Spontaneous), no gene assigned.
- L-glutamine + Pyruvate -> 2-oxoglutaramate + L-alanine in the cytosol. L-Glutamine:Pyruvate Aminotransferase (EC 2.6.1.15), encoded by WP_000069260.1.

Genes: 1240770.3.4537_1.peg, 1240770.3.1764_10.peg, 1240770.3.415_14.peg, 1240770.3.4360_14.peg, 1240770.3.5191_8.peg, 1240770.3.1210.peg, BAE64_RS06000, BAE64_RS14845, WP_000130189.1, BAE64_RS20975, BAE64_RS10350, 1240770.3.1562_21.peg, WP_001297242.1, BAE64_RS13795, WP_000839766.1, BAE64_RS23585, BAE64_RS22860, WP_001120711.1, BAE64_RS10915, WP_000069260.1